One subsystem of Generated from BioCyc Pathway/Genome Database (bernardnguyen/RetSynth), a genome-scale metabolic model of an organism or community that the file does not name: 14 reactions and 6 genes.

1. (2E,6E)-farnesyl diphosphate di-trans,poly-cis-polyprenyl diphosphate synthase, EC 2.5.1.87
   (2E,6E)-farnesyl diphosphate + 13 isopentenyl diphosphate -> di-trans, poly-cis-polyprenyl diphosphate (C80) + 13 diphosphate  (CCO-CYTOSOL)
   Genes: (YDL193W and YMR101C) or (YDL193W and YBR002C)

2. RXN-9970-CPD-10712/WATER//CPD-10713/PPI.31., EC 3.1.4.-
   di-trans, poly-cis-polyprenyl diphosphate (C80) + H2O -> di-trans, poly-cis-polyprenol (C80) + diphosphate  (CCO-CYTOSOL)

3. RXN-9971-CPD-17840/NADP//CPD-10713/NADPH/PROTON.39., EC 1.3.1.94
   di-trans, poly-cis-polyprenol (C80) + NADPH + H+ -> C80 dolichol + NADP+  (CCO-CYTOSOL)
   Genes: (HS13249) or (YIL049W)

4. DOLICHOL-KINASE-RXN-CPD-17840/CTP//CPD-17833/CDP/PROTON.36., EC 2.7.1.108
   C80 dolichol + CTP -> C80 dolichol phosphate + CDP + H+  (CCO-CYTOSOL)
   Genes: YMR013C

5. DOLICHOL-KINASE-RXN-CPD-17835/CTP//CPD-17828/CDP/PROTON.36., EC 2.7.1.108
   C105 dolichol + CTP -> C105 dolichol phosphate + CDP + H+  (CCO-CYTOSOL)
   Genes: YMR013C

6. DOLICHOL-KINASE-RXN-CPD-17836/CTP//CPD-17829/CDP/PROTON.36., EC 2.7.1.108
   C100 dolichol + CTP -> C100 dolichol phosphate + CDP + H+  (CCO-CYTOSOL)
   Genes: YMR013C

7. DOLICHOL-KINASE-RXN-CPD-17837/CTP//CPD-17830/CDP/PROTON.36., EC 2.7.1.108
   C95 dolichol + CTP -> C95 dolichol phosphate + CDP + H+  (CCO-CYTOSOL)
   Genes: YMR013C

8. DOLICHOL-KINASE-RXN-CPD-17838/CTP//CPD-17831/CDP/PROTON.36., EC 2.7.1.108
   C90 dolichol + CTP -> C90 dolichol phosphate + CDP + H+  (CCO-CYTOSOL)
   Genes: YMR013C

9. DOLICHOL-KINASE-RXN-CPD-17839/CTP//CPD-17832/CDP/PROTON.36., EC 2.7.1.108
   C85 dolichol + CTP -> C85 dolichol phosphate + CDP + H+  (CCO-CYTOSOL)
   Genes: YMR013C

10. DOLICHOL-KINASE-RXN-CPD-17841/CTP//CPD-17834/CDP/PROTON.36., EC 2.7.1.108
   C75 dolichol + CTP -> C75 dolichol phosphate + CDP + H+  (CCO-CYTOSOL)
   Genes: YMR013C

11. DOLICHOL-KINASE-RXN-CPD-17842/CTP//CPD-13565/CDP/PROTON.36., EC 2.7.1.108
   C70 dolichol + CTP -> C70 dolichol phosphate + CDP + H+  (CCO-CYTOSOL)
   Genes: YMR013C

12. DOLICHOL-KINASE-RXN-CPD-17843/CTP//CPD-17825/CDP/PROTON.36., EC 2.7.1.108
   C65 dolichol + CTP -> C65 dolichol phosphate + CDP + H+  (CCO-CYTOSOL)
   Genes: YMR013C

13. DOLICHOL-KINASE-RXN-CPD-17844/CTP//CPD-17826/CDP/PROTON.36., EC 2.7.1.108
   C60 dolichol + CTP -> C60 dolichol phosphate + CDP + H+  (CCO-CYTOSOL)
   Genes: YMR013C

14. DOLICHOL-KINASE-RXN-CPD-17845/CTP//CPD-17827/CDP/PROTON.36., EC 2.7.1.108
   C55 dolichol + CTP -> C55 dolichol phosphate + CDP + H+  (CCO-CYTOSOL)
   Genes: YMR013C

Genes: YDL193W, YMR101C, YBR002C, YMR013C, HS13249, YIL049W

Subsystem: dolichol and dolichyl phosphate biosynthesis